Biosynthesis of amino acids - Trichosurus vulpecula (common brushtail)
KEGG pathway tvp01230
Organism: Trichosurus vulpecula (common brushtail) (Eukaryotes > Animals > Mammals > other Metatheria)
Projected from a reference pathway through KEGG orthologs, so not all of it need apply to this organism.
Class: Pathway map

This map presents a modular architecture of the biosynthesis pathways of twenty amino acids, which may be viewed as consisting of the core part and its extensions. The core part is the KEGG module for conversion of three-carbon compounds from glyceraldehyde-3P to pyruvate, together with the pathways around serine and glycine. This KEGG module is the most conserved one in the KEGG MODULE database and is found in almost all the completely sequenced genomes. The extensions are the pathways containing the reaction modules RM001, RM033, RM032, and RM002 for biosynthesis of branched-chain amino acids (left) and basic amino acids (bottom), and the pathways for biosynthesis of histidine and aromatic amino acids (top right). It is interesting to note that the so-called essential amino acids that cannot be synthesized in human and other organisms generally appear in these extensions. Furthermore, the bottom extension of basic amino acids appears to be most divergent containing multiple pathways for lysine biosynthesis and multiple gene sets for arginine biosynthesis.

## Urea cycle (module M00029, complete in this genome)
1. Ammonia => Carbamoyl phosphate. 2 ATP + Ammonia + CO2 + H2O <=> 2 ADP + Orthophosphate + Carbamoyl phosphate (R00149, EC 6.3.4.16). Catalysed by carbamoyl-phosphate synthase (ammonia): CPS1 (118847442).
2. Carbamoyl phosphate + L-Ornithine => L-Citrulline. Carbamoyl phosphate + L-Ornithine <=> Orthophosphate + L-Citrulline (R01398, EC 2.1.3.3). Catalysed by ornithine carbamoyltransferase: OTC (118837445).
3. L-Citrulline + L-Aspartate => N-(L-Arginino)succinate. ATP + L-Citrulline + L-Aspartate <=> AMP + Diphosphate + N-(L-Arginino)succinate (R01954, EC 6.3.4.5). Catalysed by argininosuccinate synthase: ASS1 (118844586).
4. N-(L-Arginino)succinate => L-Arginine + Fumarate. N-(L-Arginino)succinate <=> Fumarate + L-Arginine (R01086, EC 4.3.2.1). Catalysed by argininosuccinate lyase: ASL (118856577).
5. L-Arginine => L-Ornithine + Urea. L-Arginine + H2O <=> L-Ornithine + Urea (R00551, EC 3.5.3.1). Catalysed by arginase: ARG2 (118830240), 118843494, ARG1 (118856322).

## Glycolysis, core module involving three-carbon compounds (module M00002, complete in this genome)
1. Glycerone phosphate <=> D-Glyceraldehyde 3-phosphate. D-Glyceraldehyde 3-phosphate <=> Glycerone phosphate (R01015, EC 5.3.1.1). Catalysed by triosephosphate isomerase (TIM): TPI1 (118850261).
2. D-Glyceraldehyde 3-phosphate <=> 3-Phospho-D-glyceroyl phosphate. D-Glyceraldehyde 3-phosphate + Orthophosphate + NAD+ <=> 3-Phospho-D-glyceroyl phosphate + NADH + H+ (R01061, EC 1.2.1.12). Catalysed by glyceraldehyde 3-phosphate dehydrogenase (phosphorylating): 118842924, 118852229, 118853483, 118854086.
3. 3-Phospho-D-glyceroyl phosphate <=> 3-Phospho-D-glycerate. Reaction R01512. No gene is listed for this step.
4. 3-Phospho-D-glycerate <=> 2-Phospho-D-glycerate. 2-Phospho-D-glycerate <=> 3-Phospho-D-glycerate (R01518, EC 5.4.2.11). Catalysed by 2,3-bisphosphoglycerate-dependent phosphoglycerate mutase: PGAM1 (118827924), PGAM2 (118841689).
5. 2-Phospho-D-glycerate <=> Phosphoenolpyruvate. 2-Phospho-D-glycerate <=> Phosphoenolpyruvate + H2O (R00658, EC 4.2.1.11). Catalysed by enolase 4: ENO4 (118830229).
6. Phosphoenolpyruvate => Pyruvate. ATP + Pyruvate <=> ADP + Phosphoenolpyruvate (R00200, EC 2.7.1.40). Catalysed by pyruvate kinase: PKM (118828226); pyruvate kinase isozymes R/L: PKLR (118847675).

## Citrate cycle, first carbon oxidation, oxaloacetate => 2-oxoglutarate (module M00010, complete in this genome)
1. Oxaloacetate + Acetyl-CoA => Citrate. Citrate + CoA <=> Acetyl-CoA + H2O + Oxaloacetate (R00351, EC 2.3.3.1). Catalysed by citrate synthase: CS (118849837).
2. Citrate => Isocitrate. Citrate <=> cis-Aconitate + H2O (R01325, EC 4.2.1.3). Catalysed by aconitate hydratase: ACO1 (118830815), ACO2 (118849913). Then: Isocitrate <=> cis-Aconitate + H2O (R01900, EC 4.2.1.3). Catalysed by aconitate hydratase: ACO1, ACO2. Alternatively: Citrate <=> Isocitrate (R01324, EC 4.2.1.3). Catalysed by aconitate hydratase: ACO1, ACO2.
3. Isocitrate => 2-Oxoglutarate. Isocitrate + NADP+ <=> Oxalosuccinate + NADPH + H+ (R01899, EC 1.1.1.42). Catalysed by isocitrate dehydrogenase: IDH2 (118828165), IDH1 (118845452). Then: Oxalosuccinate <=> 2-Oxoglutarate + CO2 (R00268, EC 1.1.1.42). Catalysed by isocitrate dehydrogenase: IDH2, IDH1. Alternatively: Isocitrate + NADP+ <=> 2-Oxoglutarate + CO2 + NADPH + H+ (R00267, EC 1.1.1.42). Catalysed by isocitrate dehydrogenase: IDH2, IDH1. Alternatively: Isocitrate + NAD+ <=> 2-Oxoglutarate + CO2 + NADH + H+ (R00709, EC 1.1.1.41). Catalysed by isocitrate dehydrogenase (NAD+): 118848740.

## Pentose phosphate pathway, non-oxidative phase, fructose-6P => ribose-5P (module M00007, complete in this genome)
1. D-Fructose 6-phosphate + D-Glyceraldehyde 3-phosphate <=> D-Erythrose 4-phosphate + D-Xylulose 5-phosphate (R01067, EC 2.2.1.1). Catalysed by transketolase: TKTL1 (118833043).
2. D-Erythrose 4-phosphate + D-Fructose 6-phosphate <=> Sedoheptulose 7-phosphate + D-Glyceraldehyde 3-phosphate. Sedoheptulose 7-phosphate + D-Glyceraldehyde 3-phosphate <=> D-Erythrose 4-phosphate + D-Fructose 6-phosphate (R08575, EC 2.2.1.2). Catalysed by transaldolase: TALDO1 (118854453).
3. Sedoheptulose 7-phosphate + D-Glyceraldehyde 3-phosphate <=> D-Ribose 5-phosphate + D-Xylulose 5-phosphate (R01641, EC 2.2.1.1). Catalysed by transketolase: TKTL1.
4. D-Xylulose 5-phosphate <=> D-Ribulose 5-phosphate. D-Ribulose 5-phosphate <=> D-Xylulose 5-phosphate (R01529, EC 5.1.3.1). Catalysed by ribulose-phosphate 3-epimerase: RPE (118845308), 118853915.
5. D-Ribulose 5-phosphate <=> D-Ribose 5-phosphate. Reaction R01056. No gene is listed for this step.

## Serine biosynthesis, glycerate-3P => serine (module M00020, complete in this genome)
1. 3-Phospho-D-glycerate <=> 3-Phosphonooxypyruvate. 3-Phospho-D-glycerate + NAD+ <=> 3-Phosphonooxypyruvate + NADH + H+ (R01513, EC 1.1.1.95). Catalysed by D-3-phosphoglycerate dehydrogenase / 2-oxoglutarate reductase: 118828294, 118858641.
2. 3-Phosphonooxypyruvate <=> O-Phospho-L-serine. O-Phospho-L-serine + 2-Oxoglutarate <=> 3-Phosphonooxypyruvate + L-Glutamate (R04173, EC 2.6.1.52). Catalysed by phosphoserine aminotransferase: PSAT1 (118831194).
3. O-Phospho-L-serine => L-Serine. O-Phospho-L-serine + H2O <=> L-Serine + Orthophosphate (R00582, EC 3.1.3.3). Catalysed by phosphoserine phosphatase: PSPH (118856509).

## Proline biosynthesis, glutamate => proline (module M00015, complete in this genome)
1. L-Glutamate => L-Glutamyl 5-phosphate. ATP + L-Glutamate <=> ADP + L-Glutamyl 5-phosphate (R00239, EC 2.7.2.11). Catalysed by delta-1-pyrroline-5-carboxylate synthetase: ALDH18A1 (118859060).
2. L-Glutamyl 5-phosphate => L-Glutamate 5-semialdehyde. L-Glutamate 5-semialdehyde + Orthophosphate + NADP+ <=> L-Glutamyl 5-phosphate + NADPH + H+ (R03313, EC 1.2.1.41). Catalysed by delta-1-pyrroline-5-carboxylate synthetase: ALDH18A1.
3. L-Glutamate 5-semialdehyde => (S)-1-Pyrroline-5-carboxylate. L-Glutamate 5-semialdehyde <=> (S)-1-Pyrroline-5-carboxylate + H2O (R03314). Non-enzymatic.
4. (S)-1-Pyrroline-5-carboxylate => L-Proline. L-Proline + NADP+ <=> (S)-1-Pyrroline-5-carboxylate + NADPH + H+ (R01251, EC 1.5.1.2). Catalysed by pyrroline-5-carboxylate reductase: PYCR3 (118834411), PYCR2 (118848247), PYCR1 (118848756).

## Cysteine biosynthesis, homocysteine + serine => cysteine (module M00338, complete in this genome)
1. L-Serine + L-Homocysteine => L-Cystathionine. L-Serine + L-Homocysteine <=> L-Cystathionine + H2O (R01290, EC 4.2.1.22). Catalysed by cystathionine beta-synthase: CBS (118837872).
2. L-Cystathionine => L-Cysteine. L-Cystathionine + H2O <=> L-Cysteine + Ammonia + 2-Oxobutanoate (R01001, EC 4.4.1.1). Catalysed by cystathionine gamma-lyase: CTH (118847580).

## Further reactions
3-Methyl-2-oxobutanoic acid <=> L-Valine. L-Valine + 2-Oxoglutarate <=> 3-Methyl-2-oxobutanoic acid + L-Glutamate (R01214, EC 2.6.1.42). Catalysed by branched-chain amino acid aminotransferase: BCAT2 (118838616), BCAT1 (118851120).
(S)-3-Methyl-2-oxopentanoic acid <=> L-Isoleucine. L-Isoleucine + 2-Oxoglutarate <=> (S)-3-Methyl-2-oxopentanoic acid + L-Glutamate (R02199, EC 2.6.1.42). Catalysed by branched-chain amino acid aminotransferase: BCAT2, BCAT1.
L-Homocysteine => L-Methionine. 5-Methyltetrahydrofolate + L-Homocysteine <=> Tetrahydrofolate + L-Methionine (R00946, EC 2.1.1.13). Catalysed by 5-methyltetrahydrofolate--homocysteine methyltransferase: MTR (118847697).
L-Glutamate => N-Acetyl-L-glutamate. Acetyl-CoA + L-Glutamate <=> CoA + N-Acetyl-L-glutamate (R00259, EC 2.3.1.1). Catalysed by N-acetylglutamate synthase: NAGS (118845728).
L-Threonine => 2-Oxobutanoate. L-Threonine <=> 2-Oxobutanoate + Ammonia (R00996, EC 4.3.1.19). Catalysed by threonine dehydratase: 118827821; L-serine/L-threonine ammonia-lyase: SDS (118833561), SDSL (118843602).
L-Methionine => S-Adenosyl-L-methionine. Orthophosphate + Diphosphate + S-Adenosyl-L-methionine <=> ATP + L-Methionine + H2O (R00177, EC 2.5.1.6). Catalysed by S-adenosylmethionine synthetase: MAT1A (118828541), MAT2A (118843035), MAT2B (118844194).
D-Fructose 6-phosphate <=> D-Fructose 1,6-bisphosphate. ATP + D-Fructose 6-phosphate <=> ADP + D-Fructose 1,6-bisphosphate (R00756, EC 2.7.1.11). Catalysed by 6-phosphofructokinase 1: PFKM (118850786), PFKP (118851510), PFKL (118856793).
Phenylpyruvate => L-Phenylalanine. L-Phenylalanine + 2-Oxoglutarate <=> Phenylpyruvate + L-Glutamate (R00694, EC 2.6.1.1). Catalysed by aspartate aminotransferase, cytoplasmic: GOT1 (118828188), GOT1L1 (118844765); aspartate aminotransferase, mitochondrial: GOT2 (118842562), 118855390.
3-(4-Hydroxyphenyl)pyruvate => L-Tyrosine. L-Tyrosine + 2-Oxoglutarate <=> 3-(4-Hydroxyphenyl)pyruvate + L-Glutamate (R00734, EC 2.6.1.1). Catalysed by aspartate aminotransferase, cytoplasmic: GOT1, GOT1L1; aspartate aminotransferase, mitochondrial: GOT2, 118855390.
D-Ribose 5-phosphate => 5-Phospho-alpha-D-ribose 1-diphosphate. ATP + D-Ribose 5-phosphate <=> AMP + 5-Phospho-alpha-D-ribose 1-diphosphate (R01049, EC 2.7.6.1). Catalysed by ribose-phosphate pyrophosphokinase: PRPS1 (118833078), PRPS2 (118838137), 118850711.
Pyruvate => Oxaloacetate. ATP + Pyruvate + HCO3- <=> ADP + Orthophosphate + Oxaloacetate (R00344, EC 6.4.1.1). Catalysed by pyruvate carboxylase: PC (118853134).
L-Aspartate <=> Oxaloacetate. L-Aspartate + 2-Oxoglutarate <=> Oxaloacetate + L-Glutamate (R00355, EC 2.6.1.1). Catalysed by aspartate aminotransferase, cytoplasmic: GOT1, GOT1L1; aspartate aminotransferase, mitochondrial: GOT2, 118855390.
L-Aspartate => L-Asparagine. ATP + L-Aspartate + L-Glutamine + H2O <=> AMP + Diphosphate + L-Asparagine + L-Glutamate (R00578, EC 6.3.5.4). Catalysed by asparagine synthase (glutamine-hydrolysing): ASNS (118850641).
L-Glutamate => L-Glutamine. ATP + L-Glutamate + Ammonia <=> ADP + Orthophosphate + L-Glutamine (R00253, EC 6.3.1.2). Catalysed by glutamine synthetase: 118833244, 118842683, GLUL (118848936), 118853851.
Glycine <=> L-Serine. 5,10-Methylenetetrahydrofolate + Glycine + H2O <=> Tetrahydrofolate + L-Serine (R00945, EC 2.1.2.1). Catalysed by glycine hydroxymethyltransferase: SHMT1 (118832689), SHMT2 (118850552).
L-Serine => Pyruvate. L-Serine <=> Pyruvate + Ammonia (R00220, EC 4.3.1.17, 4.3.1.19). Catalysed by threonine dehydratase: 118827821; L-serine/L-threonine ammonia-lyase: SDS, SDSL.
2-Oxoglutarate <=> L-Glutamate. L-Alanine + 2-Oxoglutarate <=> Pyruvate + L-Glutamate (R00258, EC 2.6.1.2). Catalysed by alanine transaminase: GPT2 (118841494), 118843376, GPT (118843389).
(S)-1-Pyrroline-5-carboxylate => L-Proline. L-Proline + NAD+ <=> (S)-1-Pyrroline-5-carboxylate + NADH + H+ (R01248, EC 1.5.1.2). Catalysed by pyrroline-5-carboxylate reductase: PYCR3, PYCR2, PYCR1.
L-Phenylalanine => L-Tyrosine. Tetrahydrobiopterin + L-Phenylalanine + Oxygen <=> Dihydrobiopterin + L-Tyrosine + H2O (R01795, EC 1.14.16.1). Catalysed by phenylalanine-4-hydroxylase: PAH (118851781).
L-Leucine <=> 4-Methyl-2-oxopentanoate. L-Leucine + 2-Oxoglutarate <=> 4-Methyl-2-oxopentanoate + L-Glutamate (R01090, EC 2.6.1.42). Catalysed by branched-chain amino acid aminotransferase: BCAT2, BCAT1.

## Modules complete in this genome
Serine biosynthesis, glycerate-3P => serine (M00020)
Urea cycle (M00029)
Cysteine biosynthesis, homocysteine + serine => cysteine (M00338)
Citrate cycle, first carbon oxidation, oxaloacetate => 2-oxoglutarate (M00010)
Glycolysis, core module involving three-carbon compounds (M00002)
PRPP biosynthesis, ribose-5P => PRPP (M00005)
Pentose phosphate pathway, non-oxidative phase, fructose-6P => ribose-5P (M00007)
Proline biosynthesis, glutamate => proline (M00015)
Arginine biosynthesis, ornithine => arginine (M00844)
